Eucalyptus_grandis_SEED_model (dengxiao01/model_contorl): ubiquinol-9 biosynthesis (eukaryotic)
Organism: Eucalyptus grandis
3 reactions and 2 genes.
The model file names no subsystems; reactions are grouped by the subsystem or pathway that their identifiers have in BiGG, VMH, KEGG or MetaCyc, so a group may be only a fragment of its pathway.

1. RXN-9278, EC 1.14.13.-
   NADPH + O2 + H+ + Nonaprenyl-4-hydroxybenzoate -> H2O + NADP + 3,4-dihydroxy-5-all-trans-nonaprenylbenzoate  (mitochondria_0)
   Genes: Eucgr.H00086.1

2. 3-nonaprenyl-4,5-dihydroxybenzoate methyltransferase, EC 2.1.1.114
   S-Adenosyl-L-methionine + 3,4-dihydroxy-5-all-trans-nonaprenylbenzoate <-> S-Adenosyl-homocysteine + H+ + 3-(3,7,11,15,19,23-nonamethyltetracosa-2,6,10,14,18,22-hexaenyl) -4-hydroxy-5-methoxy-benzoic acid  (mitochondria_0)
   Genes: Eucgr.D00004.1

3. RXN-9284, EC 4.1.1.-
   H+ + 3-(3,7,11,15,19,23-nonamethyltetracosa-2,6,10,14,18,22-hexaenyl) -4-hydroxy-5-methoxy-benzoic acid -> CO2 + 2-methoxy-6-(all-trans-nonaprenyl)phenol  (mitochondria_0)
   Genes: unknown gene

Genes: Eucgr.D00004.1, Eucgr.H00086.1